EMBL GEMs Slackia piriformis YIT 12062: Alternate Carbon Metabolism
Organism: Slackia piriformis YIT 12062
45 reactions and 35 genes.
The model file names no subsystems; reactions are grouped by the subsystem or pathway that their identifiers have in BiGG, VMH, KEGG or MetaCyc, so a group may be only a fragment of its pathway.

1. N-Acetylneuraminate lyase, EC 4.1.3.3
   N-Acetylneuraminate -> N-Acetyl-D-mannosamine + Pyruvate  (cytosol)
   Genes: HMPREF9451_RS02040 [WP_009138634_1]

2. N-acetyl-D-mannosamine kinase, EC 2.7.1.60
   N-Acetyl-D-mannosamine + ATP -> N-Acetyl-D-mannosamine 6-phosphate + ADP + H+  (cytosol)

3. N-acetylmannosamine 6-phosphate epimerase, EC 5.1.3.9
   N-Acetyl-D-mannosamine 6-phosphate <-> N-Acetyl-D-glucosamine 6-phosphate  (cytosol)
   Genes: HMPREF9451_RS02050 [WP_009138636_1]

4. N-acetylglucosamine-6-phosphate deacetylase, EC 3.5.1.25
   N-Acetyl-D-glucosamine 6-phosphate + H2O -> Acetate + D-Glucosamine 6-phosphate  (cytosol)
   Genes: nagA [WP_009139850_1]

5. Glucosamine-6-phosphate deaminase, EC 3.5.99.6
   D-Glucosamine 6-phosphate + H2O -> D-Fructose 6-phosphate + Ammonium  (cytosol)
   Genes: nagB [WP_009139849_1]

6. D-fructose 6-phosphate phosphatase
   D-Fructose 6-phosphate + H2O -> D-Fructose + Phosphate  (cytosol)
   Genes: HMPREF9451_RS02175 [WP_009138660_1] or HMPREF9451_RS02875 [WP_009138800_1]

7. Xylose isomerase, EC 5.3.1.5
   D-Glucose <-> D-Fructose  (cytosol)

8. Mannose-6-phosphate isomerase, EC 5.3.1.8
   D-Mannose 6-phosphate <-> D-Fructose 6-phosphate  (cytosol)

9. Methylisocitrate lyase, EC 4.1.3.30
   Methylisocitrate <-> Pyruvate + Succinate  (cytosol)

10. Aldehyde dehydrogenase (acetaldehyde, NAD), EC 1.2.1.5
   Acetaldehyde + H2O + Nicotinamide adenine dinucleotide -> Acetate + 2 H+ + Nicotinamide adenine dinucleotide - reduced  (cytosol)
   Genes: HMPREF9451_RS02485 [WP_009138718_1] or HMPREF9451_RS03880 [WP_009139004_1] or (HMPREF9451_RS02485 [WP_009138718_1] and HMPREF9451_RS03880 [WP_009139004_1])

11. Arginine deiminase, EC 3.5.3.6
   L-Arginine + H2O -> L-Citrulline + Ammonium  (cytosol)
   Genes: HMPREF9451_RS01390 [WP_009138510_1] or arcA [WP_009139568_1]

12. 3,5-cyclic-nucleotide phosphodiesterase
   H2O + Cyclic diguanosine monophosphate -> H+ + 5-Phosphoguanylyl(3->5)guanosine  (cytosol)
   Genes: HMPREF9451_RS01450 [WP_009138523_1] or HMPREF9451_RS07450 [WP_009139692_1]

13. Galactokinase, EC 2.7.1.6
   ATP + D-Galactose <-> ADP + Alpha-D-Galactose 1-phosphate + H+  (cytosol)

14. UDPglucose--hexose-1-phosphate uridylyltransferase, EC 2.7.7.12
   Alpha-D-Galactose 1-phosphate + UDPglucose <-> D-Glucose 1-phosphate + UDPgalactose  (cytosol)

15. Phosphoglucomutase, EC 5.4.2.5
   D-Glucose 1-phosphate <-> D-Glucose 6-phosphate  (cytosol)
   Genes: gpmI [WP_009138932_1] or glmM [WP_009139616_1] or HMPREF9451_RS08895 [WP_083851920_1]

16. UDPglucose 4-epimerase, EC 5.1.3.2
   UDPglucose <-> UDPgalactose  (cytosol)
   Genes: HMPREF9451_RS04525 [WP_009139124_1] or galE [WP_009139792_1]

17. Hydroxypyruvate isomerase, EC 5.3.1.22
   Hydroxypyruvate <-> 2-Hydroxy-3-oxopropanoate  (cytosol)

18. Hydroxypyruvate reductase (NADH), EC 1.1.1.81
   H+ + Hydroxypyruvate + Nicotinamide adenine dinucleotide - reduced -> (R)-Glycerate + Nicotinamide adenine dinucleotide  (cytosol)
   Genes: WP_083851925.1

19. Hydroxypyruvate reductase (NADPH), EC 1.1.1.81
   H+ + Hydroxypyruvate + Nicotinamide adenine dinucleotide phosphate - reduced -> (R)-Glycerate + Nicotinamide adenine dinucleotide phosphate  (cytosol)
   Genes: WP_083851925.1

20. Ketoinositol reductase
   Myo-Inositol + Nicotinamide adenine dinucleotide phosphate <-> H+ + Nicotinamide adenine dinucleotide phosphate - reduced + 2-Inosose  (cytosol)

21. B-galactosidase, EC 3.2.1.23
   H2O + Lactose -> D-Galactose + D-Glucose  (periplasm)

22. Lactaldehyde dehydrogenase, EC 1.2.1.22
   H2O + L-Lactaldehyde + Nicotinamide adenine dinucleotide -> 2 H+ + L-Lactate + Nicotinamide adenine dinucleotide - reduced  (cytosol)

23. Lacaldehyde reductase (S-propane-1,2-diol forming), EC 1.1.1.77
   H+ + L-Lactaldehyde + Nicotinamide adenine dinucleotide - reduced <-> (S)-Propane-1,2-diol + Nicotinamide adenine dinucleotide  (cytosol)
   Genes: HMPREF9451_RS02485 [WP_009138718_1]

24. Phenylacetate-CoA ligase, EC 6.2.1.30
   ATP + Coenzyme A + Phenylacetic acid -> AMP + Phenylacetyl-CoA + Diphosphate  (cytosol)
   Genes: HMPREF9451_RS03825 [WP_009138993_1] or HMPREF9451_RS07790 [WP_009139760_1] or WP_040626012.1

25. Phosphoglycolate phosphatase, EC 3.1.3.18
   2-Phosphoglycolate + H2O -> Glycolate + Phosphate  (cytosol)
   Genes: HMPREF9451_RS02565 [WP_009138734_1] or HMPREF9451_RS08305 [WP_009139846_1]

26. Glycolate oxidase
   2-Demethylmenaquinone 8 + Glycolate -> 2-Demethylmenaquinol 8 + Glyoxylate  (cytosol)

27. Phosphomannomutase, EC 5.4.2.8
   D-Mannose 1-phosphate <-> D-Mannose 6-phosphate  (cytosol)
   Genes: HMPREF9451_RS01245 [WP_009138482_1] or glmM [WP_009139616_1]

28. Mannose 6-phosphate phosphatase
   H2O + D-Mannose 6-phosphate -> D-Mannose + Phosphate  (cytosol)
   Genes: HMPREF9451_RS02175 [WP_009138660_1] or HMPREF9451_RS02875 [WP_009138800_1]

29. Hexokinase (D-mannose:ATP), EC 2.7.1.7
   ATP + D-Mannose -> ADP + H+ + D-Mannose 6-phosphate  (cytosol)

30. Pyruvate synthase
   2-Oxobutanoate + Coenzyme A + Ferredoxin (oxidized form 4:2) <-> CO2 + H+ + Propanoyl-CoA + Ferredoxin (reduced form 4:2)  (cytosol)
   Genes: HMPREF9451_RS03160 [WP_009138856_1] and HMPREF9451_RS03165 [WP_009138857_1] and HMPREF9451_RS03170 [WP_009138858_1] and HMPREF9451_RS03175 [WP_009138859_1]

31. 4-methyl-2-oxopentaoate dehydrogenase (ferredoxin)
   4-Methyl-2-oxopentanoate + Coenzyme A + Ferredoxin (oxidized form 4:2) <-> CO2 + H+ + Isovaleryl-CoA + Ferredoxin (reduced form 4:2)  (cytosol)
   Genes: HMPREF9451_RS03160 [WP_009138856_1] and HMPREF9451_RS03165 [WP_009138857_1] and HMPREF9451_RS03170 [WP_009138858_1] and HMPREF9451_RS03175 [WP_009138859_1]

32. 3-methyl-2-oxobutanoate dehydrogenase (ferredoxin)
   3-Methyl-2-oxobutanoate + Coenzyme A + Ferredoxin (oxidized form 4:2) <-> CO2 + H+ + Isobutyryl-CoA + Ferredoxin (reduced form 4:2)  (cytosol)
   Genes: HMPREF9451_RS03160 [WP_009138856_1] and HMPREF9451_RS03165 [WP_009138857_1] and HMPREF9451_RS03170 [WP_009138858_1] and HMPREF9451_RS03175 [WP_009138859_1]

33. 3-methyl-2-oxopentanoate dehydrogenase (ferredoxin)
   (S)-3-Methyl-2-oxopentanoate + Coenzyme A + Ferredoxin (oxidized form 4:2) <-> CO2 + H+ + 2-Methylbutanoyl-CoA + Ferredoxin (reduced form 4:2)  (cytosol)
   Genes: HMPREF9451_RS03160 [WP_009138856_1] and HMPREF9451_RS03165 [WP_009138857_1] and HMPREF9451_RS03170 [WP_009138858_1] and HMPREF9451_RS03175 [WP_009138859_1]

34. 2-methylcitrate synthase, EC 2.3.3.5
   H2O + Oxaloacetate + Propanoyl-CoA -> 2-Methylcitrate + Coenzyme A + H+  (cytosol)
   Genes: HMPREF9451_RS07995 [WP_009139794_1]

35. 2-methylcitrate dehydratase, EC 4.2.1.79
   2-Methylcitrate -> Cis-2-Methylaconitate + H2O  (cytosol)

36. 2-methylisocitrate dehydratase, EC 4.2.1.99
   Cis-2-Methylaconitate + H2O <-> Methylisocitrate  (cytosol)
   Genes: acnA [WP_009138694_1]

37. Phosphate acetyltransferase, EC 2.3.1.8
   Phosphate + Propanoyl-CoA -> Coenzyme A + Propanoyl phosphate  (cytosol)
   Genes: pta [WP_009138956_1]

38. Propionate kinase, EC 2.7.2.15
   ADP + Propanoyl phosphate <-> ATP + Propionate (n-C3:0)  (cytosol)
   Genes: HMPREF9451_RS03635 [WP_009138955_1]

39. Formyl-CoA Transferase, EC 2.8.3.16
   Formyl-CoA + Oxalate <-> Formate + Oxalyl-CoA  (cytosol)
   Genes: HMPREF9451_RS05140 [WP_009139241_1]

40. Oxalyl-CoA decarboxylase, EC 4.1.1.8
   H+ + Oxalyl-CoA -> CO2 + Formyl-CoA  (cytosol)

41. Glycerol-3-phosphate dehydrogenase (NADP), EC 1.1.1.94
   Glycerol 3-phosphate + Nicotinamide adenine dinucleotide phosphate <-> Dihydroxyacetone phosphate + H+ + Nicotinamide adenine dinucleotide phosphate - reduced  (cytosol)
   Genes: HMPREF9451_RS04075 [WP_009139038_1]

42. Glycerol-3-phosphatase, EC 3.1.3.21
   Glycerol 3-phosphate + H2O -> Glycerol + Phosphate  (cytosol)
   Genes: HMPREF9451_RS02175 [WP_009138660_1] or HMPREF9451_RS02875 [WP_009138800_1]

43. Glycerol kinase, EC 2.7.1.30
   ATP + Glycerol -> ADP + Glycerol 3-phosphate + H+  (cytosol)
   Genes: glpK [WP_009139515_1]

44. Ribose 5-phosphate phosphatase
   H2O + Alpha-D-Ribose 5-phosphate -> Phosphate + D-Ribose  (cytosol)
   Genes: HMPREF9451_RS02175 [WP_009138660_1] or HMPREF9451_RS02875 [WP_009138800_1]

45. Ribokinase, EC 2.7.1.15
   ATP + D-Ribose -> ADP + H+ + Alpha-D-Ribose 5-phosphate  (cytosol)

Genes: HMPREF9451_RS02040, nagA, HMPREF9451_RS02485, HMPREF9451_RS03880, HMPREF9451_RS02050, HMPREF9451_RS01390, arcA, HMPREF9451_RS01450, HMPREF9451_RS07450, HMPREF9451_RS02175, HMPREF9451_RS02875, HMPREF9451_RS05140, HMPREF9451_RS04075, nagB, glpK, WP_083851925.1, HMPREF9451_RS07995, acnA, HMPREF9451_RS03825, HMPREF9451_RS07790, WP_040626012.1, HMPREF9451_RS02565, HMPREF9451_RS08305, gpmI, glmM, HMPREF9451_RS08895, HMPREF9451_RS01245, HMPREF9451_RS03160, HMPREF9451_RS03165, HMPREF9451_RS03170, HMPREF9451_RS03175, HMPREF9451_RS03635, pta, HMPREF9451_RS04525, galE